Sulfur metabolism in Prevotella amnii CRIS 21A-A
Subsystem of 679191.3 (emmamglass/ProbioticsAndWomensHealth), a genome-scale metabolic model of Prevotella amnii CRIS 21A-A. It holds 3 reactions and 2 genes.
The model file names no subsystems; reactions are grouped by the subsystem or pathway that their identifiers have in BiGG, VMH, KEGG or MetaCyc, so a group may be only a fragment of its pathway.
Gene identifiers with a prefix, such as pje:CRM71_04615, appear to be sequence matches in KEGG and can belong to other species.

1. 3'-Phospho-5'-Adenylyl Sulfate 3'-Phosphohydrolase, EC 3.1.3.7
   H2O + 3-phosphoadenylylsulfate => Phosphate + APS  (cytosol)
   Genes: pje:CRM71_04615

2. Phosphoadenylyl-Sulfate Reductase (Thioredoxin), EC 1.8.4.8
   3-phosphoadenylylsulfate + trdrd <=> Adenosine 3-5-bisphosphate + H+ + Sulfite + trdox  (cytosol)
   Genes: mvu:Metvu_0050

3. L-Homocysteine Hydrogen-Sulfide-Lyase (Deaminating; 2-Oxobutanoate-Forming), EC 4.4.1.2
   H2O + Homocysteine => 2-Oxobutyrate + NH3 + H+ + H2S  (cytosol)

Genes: pje:CRM71_04615, mvu:Metvu_0050